Lactobacillus plantarum WCFS1 SEED model (ModelSEED/ProjectNotebooks): Tryptophan synthesis
Organism: Lactiplantibacillus plantarum WCFS1
9 reactions and 8 genes.

1. Chorismate pyruvate-lyase (amino-accepting), EC 4.1.3.27
   L-Glutamine + Chorismate → Pyruvate + L-Glutamate + H+ + Anthranilate  (cytosol)
   Genes: peg.1370 and peg.1371

2. N-(5-Phospho-D-ribosyl)anthranilate:pyrophosphate, EC 2.4.2.18
   Anthranilate + PRPP → PPi + N-5-phosphoribosyl-anthranilate  (cytosol)
   Genes: peg.1372

3. N-(5-Phospho-beta-D-ribosyl)anthranilate ketol-isomerase, EC 5.3.1.24
   N-5-phosphoribosyl-anthranilate ⇌ 1-(2-carboxyphenylamino)-1-deoxyribulose 5-phosphate  (cytosol)
   Genes: peg.1374

4. 1-(2-Carboxyphenylamino)-1-deoxy-D-ribulose-5-phosphate, EC 4.1.1.48
   H+ + 1-(2-carboxyphenylamino)-1-deoxyribulose 5-phosphate → H2O + CO2 + Indoleglycerol phosphate  (cytosol)
   Genes: peg.1373

5. L-Serine hydro-lyase (adding indoleglycerol-phosphate), EC 4.2.1.20
   L-Serine + Indoleglycerol phosphate ⇌ H2O + L-Tryptophan + Glyceraldehyde3-phosphate  (cytosol)
   Genes: peg.1375 and peg.1376

6. L-Serine hydro-lyase (adding indoleglycerol-phosphate), EC 4.2.1.20
   L-Serine + indol ⇌ H2O + L-Tryptophan  (cytosol)
   Genes: peg.1375 and peg.1376

7. (1S,2R)-1-C-(indol-3-yl)glycerol 3-phosphate, EC 4.1.2.8
   Indoleglycerol phosphate ⇌ Glyceraldehyde3-phosphate + indol  (cytosol)
   Genes: peg.1375 and peg.1376

8. N-(5'-Phospho-D-ribosylformimino)-5-amino-1-, EC 5.3.1.16
   phosphoribosylformiminoaicar-phosphate ⇌ phosphoribulosylformimino-AICAR-phosphate  (cytosol)
   Genes: peg.2117

9. Chorismate pyruvate-lyase (amino-accepting), EC 4.1.3.27
   NH3 + Chorismate → H2O + Pyruvate + H+ + Anthranilate  (cytosol)
   Genes: peg.1370 and peg.1371

Genes: peg.1373, peg.1375, peg.1376, peg.1370, peg.1371, peg.2117, peg.1372, peg.1374